A KEGG organism pathway
Organism: Thalassospira indica (Prokaryotes > Bacteria > Alphaproteobacteria > Thalassospira)
Projected from a reference pathway through KEGG orthologs, so not all of it need apply to this organism.
Only part of this genome's gene assignments is listed here.

[Reaction sequence 1]
Step 1: Pyruvate => (S)-2-Acetolactate. (S)-2-Acetolactate + CO2 <=> 2 Pyruvate (R00226, EC 2.2.1.6). Catalysed by acetolactate synthase I/II/III large subunit: DY252_02075, DY252_07000, DY252_14115; acetolactate synthase I/III small subunit: DY252_06995.
Step 2: (S)-2-Acetolactate <=> 3-Hydroxy-3-methyl-2-oxobutanoic acid (R05071, EC 1.1.1.86). Catalysed by ketol-acid reductoisomerase: DY252_06990.
Step 3: 3-Hydroxy-3-methyl-2-oxobutanoic acid => (R)-2,3-Dihydroxy-3-methylbutanoate. (R)-2,3-Dihydroxy-3-methylbutanoate + NADP+ <=> 3-Hydroxy-3-methyl-2-oxobutanoic acid + NADPH + H+ (R04440, EC 1.1.1.86). Catalysed by ketol-acid reductoisomerase: DY252_06990.
- Alternative to steps 2-3: (S)-2-Acetolactate => (R)-2,3-Dihydroxy-3-methylbutanoate. (R)-2,3-Dihydroxy-3-methylbutanoate + NADP+ <=> (S)-2-Acetolactate + NADPH + H+ (R04439, EC 1.1.1.86). Catalysed by ketol-acid reductoisomerase: DY252_06990.
Step 4: (R)-2,3-Dihydroxy-3-methylbutanoate => 3-Methyl-2-oxobutanoic acid. (R)-2,3-Dihydroxy-3-methylbutanoate <=> 3-Methyl-2-oxobutanoic acid + H2O (R04441, EC 4.2.1.9). Catalysed by dihydroxy-acid dehydratase: DY252_08025.
Step 5: 3-Methyl-2-oxobutanoic acid <=> L-Valine. L-Valine + 2-Oxoglutarate <=> 3-Methyl-2-oxobutanoic acid + L-Glutamate (R01214, EC 2.6.1.42). Catalysed by branched-chain amino acid aminotransferase: DY252_05235, DY252_12095, DY252_16675.
Step 6: New starting compound: 2-Oxobutanoate => (S)-2-Aceto-2-hydroxybutanoate. Pyruvate + 2-Oxobutanoate <=> (S)-2-Aceto-2-hydroxybutanoate + CO2 (R08648, EC 2.2.1.6). Catalysed by acetolactate synthase I/II/III large subunit: DY252_02075, DY252_07000, DY252_14115; acetolactate synthase I/III small subunit: DY252_06995.
Step 7: (S)-2-Aceto-2-hydroxybutanoate <=> (R)-3-Hydroxy-3-methyl-2-oxopentanoate (R05069, EC 1.1.1.86). Catalysed by ketol-acid reductoisomerase: DY252_06990.
Step 8: (R)-3-Hydroxy-3-methyl-2-oxopentanoate => (R)-2,3-Dihydroxy-3-methylpentanoate. (R)-2,3-Dihydroxy-3-methylpentanoate + NADP+ <=> (R)-3-Hydroxy-3-methyl-2-oxopentanoate + NADPH + H+ (R05068, EC 1.1.1.86). Catalysed by ketol-acid reductoisomerase: DY252_06990.
Step 9: (R)-2,3-Dihydroxy-3-methylpentanoate => (S)-3-Methyl-2-oxopentanoic acid. (R)-2,3-Dihydroxy-3-methylpentanoate <=> (S)-3-Methyl-2-oxopentanoic acid + H2O (R05070, EC 4.2.1.9). Catalysed by dihydroxy-acid dehydratase: DY252_08025.
Step 10: (S)-3-Methyl-2-oxopentanoic acid <=> L-Isoleucine. L-Isoleucine + 2-Oxoglutarate <=> (S)-3-Methyl-2-oxopentanoic acid + L-Glutamate (R02199, EC 2.6.1.42). Catalysed by branched-chain amino acid aminotransferase: DY252_05235, DY252_12095, DY252_16675.

[Reaction sequence 2]
Step 1: L-Aspartate => 4-Phospho-L-aspartate. ATP + L-Aspartate <=> ADP + 4-Phospho-L-aspartate (R00480, EC 2.7.2.4). Catalysed by aspartate kinase: DY252_07245, DY252_12725.
Step 2: 4-Phospho-L-aspartate => L-Aspartate 4-semialdehyde. L-Aspartate 4-semialdehyde + Orthophosphate + NADP+ <=> 4-Phospho-L-aspartate + NADPH + H+ (R02291, EC 1.2.1.11). Catalysed by aspartate-semialdehyde dehydrogenase: DY252_20010, DY252_21565.
Step 3: L-Aspartate 4-semialdehyde => (2S,4S)-4-Hydroxy-2,3,4,5-tetrahydrodipicolinate. L-Aspartate 4-semialdehyde + Pyruvate <=> (2S,4S)-4-Hydroxy-2,3,4,5-tetrahydrodipicolinate + H2O (R10147, EC 4.3.3.7). Catalysed by 4-hydroxy-tetrahydrodipicolinate synthase: DY252_07970, DY252_13135.
Step 4: (2S,4S)-4-Hydroxy-2,3,4,5-tetrahydrodipicolinate => 2,3,4,5-Tetrahydrodipicolinate. 2,3,4,5-Tetrahydrodipicolinate + NAD+ + H2O <=> (2S,4S)-4-Hydroxy-2,3,4,5-tetrahydrodipicolinate + NADH + H+ (R04198, EC 1.17.1.8). Catalysed by 4-hydroxy-tetrahydrodipicolinate reductase: DY252_01990. Alternatively: 2,3,4,5-Tetrahydrodipicolinate + NADP+ + H2O <=> (2S,4S)-4-Hydroxy-2,3,4,5-tetrahydrodipicolinate + NADPH + H+ (R04199, EC 1.17.1.8). Catalysed by 4-hydroxy-tetrahydrodipicolinate reductase: DY252_01990.
Step 5: 2,3,4,5-Tetrahydrodipicolinate => N-Succinyl-2-L-amino-6-oxoheptanedioate. Succinyl-CoA + 2,3,4,5-Tetrahydrodipicolinate + H2O <=> CoA + N-Succinyl-2-L-amino-6-oxoheptanedioate (R04365, EC 2.3.1.117). Catalysed by 2,3,4,5-tetrahydropyridine-2,6-dicarboxylate N-succinyltransferase: dapD (DY252_21690).
Step 6: N-Succinyl-2-L-amino-6-oxoheptanedioate => N-Succinyl-LL-2,6-diaminoheptanedioate. N-Succinyl-LL-2,6-diaminoheptanedioate + 2-Oxoglutarate <=> N-Succinyl-2-L-amino-6-oxoheptanedioate + L-Glutamate (R04475, EC 2.6.1.17). Catalysed by acetylornithine/N-succinyldiaminopimelate aminotransferase: DY252_22055; N-succinyldiaminopimelate aminotransferase: DY252_14520.
Step 7: N-Succinyl-LL-2,6-diaminoheptanedioate => LL-2,6-Diaminoheptanedioate. N-Succinyl-LL-2,6-diaminoheptanedioate + H2O <=> Succinate + LL-2,6-Diaminoheptanedioate (R02734, EC 3.5.1.18). Catalysed by succinyl-diaminopimelate desuccinylase: DY252_21695.
Step 8: LL-2,6-Diaminoheptanedioate <=> meso-2,6-Diaminoheptanedioate (R02735, EC 5.1.1.7). Catalysed by diaminopimelate epimerase: DY252_19865.
Step 9: meso-2,6-Diaminoheptanedioate => L-Lysine. meso-2,6-Diaminoheptanedioate <=> L-Lysine + CO2 (R00451, EC 4.1.1.20). Catalysed by diaminopimelate decarboxylase: lysA (DY252_04110).

[Reaction sequence 3 (genes listed for only part of it)]
Step 1: L-Aspartate => 4-Phospho-L-aspartate. Reaction R00480 (DY252_07245, DY252_12725), as in step 1 of reaction sequence 2.
Step 2: 4-Phospho-L-aspartate => L-Aspartate 4-semialdehyde. Reaction R02291 (DY252_20010, DY252_21565), as in step 2 of reaction sequence 2.
Step 3: L-Aspartate 4-semialdehyde => L-Homoserine. L-Homoserine + NAD+ <=> L-Aspartate 4-semialdehyde + NADH + H+ (R01773, EC 1.1.1.3). Catalysed by homoserine dehydrogenase: DY252_10905. Alternatively: L-Homoserine + NADP+ <=> L-Aspartate 4-semialdehyde + NADPH + H+ (R01775, EC 1.1.1.3). Catalysed by homoserine dehydrogenase: DY252_10905.
Step 4: L-Homoserine => O-Succinyl-L-homoserine. Succinyl-CoA + L-Homoserine <=> CoA + O-Succinyl-L-homoserine (R01777, EC 2.3.1.46). Catalysed by homoserine O-acetyltransferase/O-succinyltransferase: DY252_04025.
Step 5: O-Succinyl-L-homoserine => L-Cystathionine. O-Succinyl-L-homoserine + L-Cysteine <=> L-Cystathionine + Succinate (R03260, EC 2.5.1.48). Catalysed by cystathionine gamma-synthase: DY252_11035.
Step 6: From the product of step 3: L-Homoserine => O-Phospho-L-homoserine. ATP + L-Homoserine <=> ADP + O-Phospho-L-homoserine (R01771, EC 2.7.1.39). Catalysed by homoserine kinase type II: DY252_04240.
Step 7: O-Phospho-L-homoserine => L-Cystathionine. Reaction R13363.
Step 8: L-Cystathionine => L-Homocysteine. L-Cystathionine + H2O <=> L-Homocysteine + Ammonia + Pyruvate (R01286, EC 4.4.1.13). Catalysed by cysteine-S-conjugate beta-lyase: metC (DY252_11155).
Step 9: L-Homocysteine => L-Methionine. 5-Methyltetrahydrofolate + L-Homocysteine <=> Tetrahydrofolate + L-Methionine (R00946, EC 2.1.1.13). Catalysed by 5-methyltetrahydrofolate--homocysteine methyltransferase: DY252_06320, DY252_06325.

[Reaction sequence 4]
Step 1: 5-Phospho-alpha-D-ribose 1-diphosphate => 1-(5-Phospho-D-ribosyl)-ATP. 1-(5-Phospho-D-ribosyl)-ATP + Diphosphate <=> ATP + 5-Phospho-alpha-D-ribose 1-diphosphate (R01071, EC 2.4.2.17). Catalysed by ATP phosphoribosyltransferase: DY252_06900; ATP phosphoribosyltransferase regulatory subunit: DY252_11395.
Step 2: 1-(5-Phospho-D-ribosyl)-ATP => Phosphoribosyl-AMP. 1-(5-Phospho-D-ribosyl)-ATP + H2O <=> Phosphoribosyl-AMP + Diphosphate (R04035, EC 3.6.1.31). Catalysed by phosphoribosyl-ATP pyrophosphohydrolase: DY252_01305.
Step 3: Phosphoribosyl-AMP => 5-(5-Phospho-D-ribosylaminoformimino)-1-(5-phosphoribosyl)-imidazole-4-carboxamide. Phosphoribosyl-AMP + H2O <=> 5-(5-Phospho-D-ribosylaminoformimino)-1-(5-phosphoribosyl)-imidazole-4-carboxamide (R04037, EC 3.5.4.19). Catalysed by phosphoribosyl-AMP cyclohydrolase: DY252_11135.
Step 4: 5-(5-Phospho-D-ribosylaminoformimino)-1-(5-phosphoribosyl)-imidazole-4-carboxamide <=> N-(5'-Phospho-D-1'-ribulosylformimino)-5-amino-1-(5''-phospho-D-ribosyl)-4-imidazolecarboxamide (R04640, EC 5.3.1.16). Catalysed by phosphoribosylformimino-5-aminoimidazole carboxamide ribotide isomerase: hisA (DY252_01295).
Step 5: N-(5'-Phospho-D-1'-ribulosylformimino)-5-amino-1-(5''-phospho-D-ribosyl)-4-imidazolecarboxamide => D-erythro-1-(Imidazol-4-yl)glycerol 3-phosphate. N-(5'-Phospho-D-1'-ribulosylformimino)-5-amino-1-(5''-phospho-D-ribosyl)-4-imidazolecarboxamide + L-Glutamine <=> D-erythro-1-(Imidazol-4-yl)glycerol 3-phosphate + 1-(5'-Phosphoribosyl)-5-amino-4-imidazolecarboxamide + L-Glutamate (R04558, EC 4.3.2.10). Catalysed by imidazole glycerol-phosphate synthase subunit HisF: hisF (DY252_01300), hisF (DY252_04940); imidazole glycerol-phosphate synthase subunit HisH: hisH (DY252_01285), hisH (DY252_04945).
Step 6: D-erythro-1-(Imidazol-4-yl)glycerol 3-phosphate => 3-(Imidazol-4-yl)-2-oxopropyl phosphate. D-erythro-1-(Imidazol-4-yl)glycerol 3-phosphate <=> 3-(Imidazol-4-yl)-2-oxopropyl phosphate + H2O (R03457, EC 4.2.1.19). Catalysed by imidazoleglycerol-phosphate dehydratase: hisB (DY252_01275).
Step 7: 3-(Imidazol-4-yl)-2-oxopropyl phosphate => L-Histidinol phosphate. L-Histidinol phosphate + 2-Oxoglutarate <=> 3-(Imidazol-4-yl)-2-oxopropyl phosphate + L-Glutamate (R03243, EC 2.6.1.9). Catalysed by histidinol-phosphate aminotransferase: DY252_04035.
Step 8: L-Histidinol phosphate => L-Histidinol. L-Histidinol phosphate + H2O <=> L-Histidinol + Orthophosphate (R03013, EC 3.1.3.15). Catalysed by histidinol-phosphatase: DY252_02965, hisN (DY252_02970).
Step 9: L-Histidinol => L-Histidinal. L-Histidinol + NAD+ <=> L-Histidinal + NADH + H+ (R03012, EC 1.1.1.23). Catalysed by histidinol dehydrogenase: hisD (DY252_06905).
Step 10: L-Histidinal => L-Histidine. L-Histidinal + H2O + NAD+ <=> L-Histidine + NADH + H+ (R01163, EC 1.1.1.23). Catalysed by histidinol dehydrogenase: hisD.

[Reaction sequence 5]
Step 1: Chorismate => Anthranilate. Chorismate + Ammonia <=> Anthranilate + Pyruvate + H2O (R00985, EC 4.1.3.27). Catalysed by anthranilate synthase component I: DY252_13235; anthranilate synthase component II: DY252_13245; anthranilate synthase: DY252_21645. Alternatively: Chorismate + L-Glutamine <=> Anthranilate + Pyruvate + L-Glutamate (R00986, EC 4.1.3.27). Catalysed by anthranilate synthase component I: DY252_13235; anthranilate synthase component II: DY252_13245; anthranilate synthase: DY252_21645.
Step 2: Anthranilate => N-(5-Phospho-D-ribosyl)anthranilate. N-(5-Phospho-D-ribosyl)anthranilate + Diphosphate <=> Anthranilate + 5-Phospho-alpha-D-ribose 1-diphosphate (R01073, EC 2.4.2.18). Catalysed by anthranilate phosphoribosyltransferase: trpD (DY252_13250).
Step 3: N-(5-Phospho-D-ribosyl)anthranilate <=> 1-(2-Carboxyphenylamino)-1-deoxy-D-ribulose 5-phosphate (R03509, EC 5.3.1.24). Catalysed by phosphoribosylanthranilate isomerase: DY252_21635.
Step 4: 1-(2-Carboxyphenylamino)-1-deoxy-D-ribulose 5-phosphate => Indoleglycerol phosphate. 1-(2-Carboxyphenylamino)-1-deoxy-D-ribulose 5-phosphate <=> Indoleglycerol phosphate + CO2 + H2O (R03508, EC 4.1.1.48). Catalysed by indole-3-glycerol phosphate synthase: trpC (DY252_13255).
Step 5: Indoleglycerol phosphate => L-Tryptophan. L-Serine + Indoleglycerol phosphate <=> L-Tryptophan + D-Glyceraldehyde 3-phosphate + H2O (R02722, EC 4.2.1.20). Catalysed by tryptophan synthase alpha chain: DY252_02025; tryptophan synthase beta chain: trpB (DY252_02030).

[Reaction sequence 6]
Step 1: L-Glutamate => N-Acetyl-L-glutamate. Acetyl-CoA + L-Glutamate <=> CoA + N-Acetyl-L-glutamate (R00259, EC 2.3.1.1). Catalysed by glutamate N-acetyltransferase / amino-acid N-acetyltransferase: argJ (DY252_03740).
Step 2: N-Acetyl-L-glutamate => N-Acetyl-L-glutamate 5-phosphate. ATP + N-Acetyl-L-glutamate <=> ADP + N-Acetyl-L-glutamate 5-phosphate (R02649, EC 2.7.2.8). Catalysed by acetylglutamate kinase: argB (DY252_18405).
Step 3: N-Acetyl-L-glutamate 5-phosphate => N-Acetyl-L-glutamate 5-semialdehyde. N-Acetyl-L-glutamate 5-semialdehyde + Orthophosphate + NADP+ <=> N-Acetyl-L-glutamate 5-phosphate + NADPH + H+ (R03443, EC 1.2.1.38). Catalysed by N-acetyl-gamma-glutamyl-phosphate reductase: DY252_10870.
Step 4: N-Acetyl-L-glutamate 5-semialdehyde => N-Acetylornithine. N-Acetylornithine + 2-Oxoglutarate <=> N-Acetyl-L-glutamate 5-semialdehyde + L-Glutamate (R02283, EC 2.6.1.11). Catalysed by acetylornithine/N-succinyldiaminopimelate aminotransferase: DY252_22055.
Step 5: N-Acetylornithine => L-Ornithine. N-Acetylornithine + H2O <=> Acetate + L-Ornithine (R00669, EC 3.5.1.16). Catalysed by acetylornithine deacetylase: argE (DY252_08125), DY252_13825, argE (DY252_22145). Alternatively: N-Acetylornithine + L-Glutamate <=> L-Ornithine + N-Acetyl-L-glutamate (R02282, EC 2.3.1.35). Catalysed by glutamate N-acetyltransferase / amino-acid N-acetyltransferase: argJ.

[Reaction sequence 7]
Step 1: Glycerone phosphate <=> D-Glyceraldehyde 3-phosphate. D-Glyceraldehyde 3-phosphate <=> Glycerone phosphate (R01015, EC 5.3.1.1). Catalysed by triosephosphate isomerase (TIM): DY252_13225.
Step 2: D-Glyceraldehyde 3-phosphate <=> 3-Phospho-D-glyceroyl phosphate. D-Glyceraldehyde 3-phosphate + Orthophosphate + NAD+ <=> 3-Phospho-D-glyceroyl phosphate + NADH + H+ (R01061, EC 1.2.1.12). Catalysed by glyceraldehyde 3-phosphate dehydrogenase (phosphorylating): gap (DY252_10015).
Step 3: 3-Phospho-D-glyceroyl phosphate <=> 3-Phospho-D-glycerate. ATP + 3-Phospho-D-glycerate <=> ADP + 3-Phospho-D-glyceroyl phosphate (R01512, EC 2.7.2.3). Catalysed by phosphoglycerate kinase: pgk (DY252_19860).
Step 4: 3-Phospho-D-glycerate <=> 2-Phospho-D-glycerate. 2-Phospho-D-glycerate <=> 3-Phospho-D-glycerate (R01518, EC 5.4.2.12). Catalysed by 2,3-bisphosphoglycerate-independent phosphoglycerate mutase: DY252_19810.
Step 5: 2-Phospho-D-glycerate <=> Phosphoenolpyruvate. 2-Phospho-D-glycerate <=> Phosphoenolpyruvate + H2O (R00658, EC 4.2.1.11). Catalysed by enolase 1/2/3: DY252_13205.
Step 6: Phosphoenolpyruvate => Pyruvate. ATP + Pyruvate <=> ADP + Phosphoenolpyruvate (R00200, EC 2.7.1.40). Catalysed by pyruvate kinase: pyk (DY252_10720).

[Reaction sequence 8]
Step 1: D-Fructose 6-phosphate + D-Glyceraldehyde 3-phosphate <=> D-Erythrose 4-phosphate + D-Xylulose 5-phosphate (R01067, EC 2.2.1.1). Catalysed by transketolase: tkt (DY252_10020).
Step 2: D-Erythrose 4-phosphate + D-Fructose 6-phosphate <=> Sedoheptulose 7-phosphate + D-Glyceraldehyde 3-phosphate. Sedoheptulose 7-phosphate + D-Glyceraldehyde 3-phosphate <=> D-Erythrose 4-phosphate + D-Fructose 6-phosphate (R08575, EC 2.2.1.2). Catalysed by transaldolase: fsa (DY252_20250).
Step 3: Sedoheptulose 7-phosphate + D-Glyceraldehyde 3-phosphate <=> D-Ribose 5-phosphate + D-Xylulose 5-phosphate (R01641, EC 2.2.1.1). Catalysed by transketolase: tkt.
Step 4: D-Xylulose 5-phosphate <=> D-Ribulose 5-phosphate. D-Ribulose 5-phosphate <=> D-Xylulose 5-phosphate (R01529, EC 5.1.3.1). Catalysed by ribulose-phosphate 3-epimerase: DY252_02395.
Step 5: D-Ribulose 5-phosphate <=> D-Ribose 5-phosphate. D-Ribose 5-phosphate <=> D-Ribulose 5-phosphate (R01056, EC 5.3.1.6). Catalysed by ribose 5-phosphate isomerase B: rpiB (DY252_12895).

[Reaction sequence 9]
Step 1: 3-Phospho-D-glycerate <=> 3-Phosphonooxypyruvate. 3-Phospho-D-glycerate + NAD+ <=> 3-Phosphonooxypyruvate + NADH + H+ (R01513, EC 1.1.1.95). Catalysed by D-3-phosphoglycerate dehydrogenase / 2-oxoglutarate reductase: DY252_14935.
Step 2: 3-Phosphonooxypyruvate <=> O-Phospho-L-serine. O-Phospho-L-serine + 2-Oxoglutarate <=> 3-Phosphonooxypyruvate + L-Glutamate (R04173, EC 2.6.1.52). Catalysed by phosphoserine aminotransferase: DY252_11390.
Step 3: O-Phospho-L-serine => L-Serine. O-Phospho-L-serine + H2O <=> L-Serine + Orthophosphate (R00582, EC 3.1.3.3). Catalysed by phosphoserine phosphatase: serB (DY252_07010).

[Reaction sequence 10]
Step 1: Oxaloacetate + Acetyl-CoA => Citrate. Citrate + CoA <=> Acetyl-CoA + H2O + Oxaloacetate (R00351, EC 2.3.3.1). Catalysed by citrate synthase: DY252_13280.
Step 2: Citrate => Isocitrate. Citrate <=> cis-Aconitate + H2O (R01325, EC 4.2.1.3). Catalysed by aconitate hydratase A / 2-methylisocitrate dehydratase: acnA (DY252_04505). Then: Isocitrate <=> cis-Aconitate + H2O (R01900, EC 4.2.1.3). Catalysed by aconitate hydratase A / 2-methylisocitrate dehydratase: acnA. Alternatively: Citrate <=> Isocitrate (R01324, EC 4.2.1.3). Catalysed by aconitate hydratase A / 2-methylisocitrate dehydratase: acnA.
Step 3: Isocitrate => 2-Oxoglutarate. Isocitrate + NADP+ <=> Oxalosuccinate + NADPH + H+ (R01899, EC 1.1.1.42). Catalysed by isocitrate dehydrogenase: DY252_17205. Then: Oxalosuccinate <=> 2-Oxoglutarate + CO2 (R00268, EC 1.1.1.42). Catalysed by isocitrate dehydrogenase: DY252_17205. Alternatively: Isocitrate + NADP+ <=> 2-Oxoglutarate + CO2 + NADPH + H+ (R00267, EC 1.1.1.42). Catalysed by isocitrate dehydrogenase: DY252_17205.

[Reaction sequence 11]
Step 1: L-Glutamate => L-Glutamyl 5-phosphate. ATP + L-Glutamate <=> ADP + L-Glutamyl 5-phosphate (R00239, EC 2.7.2.11). Catalysed by glutamate 5-kinase: DY252_05045.
Step 2: L-Glutamyl 5-phosphate => L-Glutamate 5-semialdehyde. L-Glutamate 5-semialdehyde + Orthophosphate + NADP+ <=> L-Glutamyl 5-phosphate + NADPH + H+ (R03313, EC 1.2.1.41). Catalysed by glutamate-5-semialdehyde dehydrogenase: DY252_19750.
Step 3: L-Glutamate 5-semialdehyde => (S)-1-Pyrroline-5-carboxylate. L-Glutamate 5-semialdehyde <=> (S)-1-Pyrroline-5-carboxylate + H2O (R03314). Non-enzymatic.
Step 4: (S)-1-Pyrroline-5-carboxylate => L-Proline. L-Proline + NADP+ <=> (S)-1-Pyrroline-5-carboxylate + NADPH + H+ (R01251, EC 1.5.1.2). Catalysed by pyrroline-5-carboxylate reductase: DY252_02770, DY252_05290.

[Reaction sequence 12]
Step 1: Carbamoyl phosphate + L-Ornithine => L-Citrulline. Carbamoyl phosphate + L-Ornithine <=> Orthophosphate + L-Citrulline (R01398, EC 2.1.3.3). Catalysed by ornithine carbamoyltransferase: argF (DY252_22050).
Step 2: L-Citrulline + L-Aspartate => N-(L-Arginino)succinate. ATP + L-Citrulline + L-Aspartate <=> AMP + Diphosphate + N-(L-Arginino)succinate (R01954, EC 6.3.4.5). Catalysed by argininosuccinate synthase: DY252_22110.
Step 3: N-(L-Arginino)succinate => L-Arginine + Fumarate. N-(L-Arginino)succinate <=> Fumarate + L-Arginine (R01086, EC 4.3.2.1). Catalysed by argininosuccinate lyase: argH (DY252_04115).

[Reaction sequence 13]
Step 1: L-Serine => O-Acetyl-L-serine. L-Serine + Acetyl-CoA <=> O-Acetyl-L-serine + CoA (R00586, EC 2.3.1.30). Catalysed by serine O-acetyltransferase: cysE (DY252_14780).
Step 2: O-Acetyl-L-serine + Hydrogen sulfide => L-Cysteine. O-Acetyl-L-serine + Hydrogen sulfide <=> L-Cysteine + Acetate (R00897, EC 2.5.1.47). Catalysed by cysteine synthase: cysK (DY252_01220), DY252_11240.

[Reaction sequence 14 (genes listed for only part of it)]
Step 1: Phosphoenolpyruvate + D-Erythrose 4-phosphate => 2-Dehydro-3-deoxy-D-arabino-heptonate 7-phosphate. Phosphoenolpyruvate + D-Erythrose 4-phosphate + H2O <=> 2-Dehydro-3-deoxy-D-arabino-heptonate 7-phosphate + Orthophosphate (R01826, EC 2.5.1.54). Catalysed by 3-deoxy-7-phosphoheptulonate synthase: DY252_17950.
Step 2: 2-Dehydro-3-deoxy-D-arabino-heptonate 7-phosphate => 3-Dehydroquinate. 2-Dehydro-3-deoxy-D-arabino-heptonate 7-phosphate <=> 3-Dehydroquinate + Orthophosphate (R03083, EC 4.2.3.4). Catalysed by 3-dehydroquinate synthase: DY252_19530.
Step 3: 3-Dehydroquinate => 3-Dehydroshikimate. 3-Dehydroquinate <=> 3-Dehydroshikimate + H2O (R03084, EC 4.2.1.10). Catalysed by 3-dehydroquinate dehydratase II: DY252_14910, aroQ (DY252_21755).
Step 4: 3-Dehydroshikimate => Shikimate. Shikimate + NADP+ <=> 3-Dehydroshikimate + NADPH + H+ (R02413, EC 1.1.1.25). Catalysed by shikimate dehydrogenase: DY252_01530.
Step 5: Shikimate => Shikimate 3-phosphate. ATP + Shikimate <=> ADP + Shikimate 3-phosphate (R02412, EC 2.7.1.71). Catalysed by shikimate kinase: DY252_19535.
Step 6: Shikimate 3-phosphate => 5-O-(1-Carboxyvinyl)-3-phosphoshikimate. Phosphoenolpyruvate + Shikimate 3-phosphate <=> Orthophosphate + 5-O-(1-Carboxyvinyl)-3-phosphoshikimate (R03460, EC 2.5.1.19). Catalysed by 3-phosphoshikimate 1-carboxyvinyltransferase: aroA (DY252_00655).
Step 7: 5-O-(1-Carboxyvinyl)-3-phosphoshikimate => Chorismate. Reaction R01714.

[Reaction sequence 15 (genes listed for only part of it)]
Step 1: Pyruvate => (R)-2-Methylmalate. Reaction R07399.
Step 2: (R)-2-Methylmalate => 2-Methylmaleate. (R)-2-Methylmalate <=> 2-Methylmaleate + H2O (R03896, EC 4.2.1.35). Catalysed by 3-isopropylmalate/(R)-2-methylmalate dehydratase large subunit: leuC (DY252_19970); 3-isopropylmalate/(R)-2-methylmalate dehydratase small subunit: leuD (DY252_19980).
Step 3: 2-Methylmaleate => D-erythro-3-Methylmalate. 2-Methylmaleate + H2O <=> D-erythro-3-Methylmalate (R03898, EC 4.2.1.35). Catalysed by 3-isopropylmalate/(R)-2-methylmalate dehydratase large subunit: leuC; 3-isopropylmalate/(R)-2-methylmalate dehydratase small subunit: leuD.
Step 4: D-erythro-3-Methylmalate => 2-Oxobutanoate. 2-Oxobutanoate + CO2 + NADH + H+ <=> D-erythro-3-Methylmalate + NAD+ (R00994, EC 1.1.1.85). Catalysed by 3-isopropylmalate dehydrogenase: leuB (DY252_19985).

[Reaction sequence 16 (genes listed for only part of it)]
Step 1: Chorismate <=> Prephenate (R01715, EC 5.4.99.5). Catalysed by chorismate mutase / prephenate dehydratase: DY252_04030.
Step 2: Prephenate => L-Arogenate. Reaction R01731.
Step 3: L-Arogenate => L-Tyrosine. L-Arogenate + NAD+ <=> L-Tyrosine + CO2 + NADH + H+ (R00732, EC 1.3.1.43). Catalysed by cyclohexadieny/prephenate dehydrogenase: DY252_04040.

[Reaction sequence 17 (genes listed for only part of it)]
Step 1: D-Ribulose 5-phosphate + Formaldehyde <=> D-arabino-Hex-3-ulose 6-phosphate. Reaction R05338.
Step 2: D-arabino-Hex-3-ulose 6-phosphate <=> D-Fructose 6-phosphate. Reaction R05339.
Step 3: D-Fructose 6-phosphate <=> D-Fructose 1,6-bisphosphate. ATP + D-Fructose 6-phosphate <=> ADP + D-Fructose 1,6-bisphosphate (R00756, EC 2.7.1.11). Catalysed by ATP-dependent phosphofructokinase / diphosphate-dependent phosphofructokinase: DY252_07415.
Step 4: D-Fructose 1,6-bisphosphate <=> D-Glyceraldehyde 3-phosphate. D-Fructose 1,6-bisphosphate <=> Glycerone phosphate + D-Glyceraldehyde 3-phosphate (R01068, EC 4.1.2.13). Catalysed by fructose-bisphosphate aldolase, class II: DY252_12250.

[Further reactions]
- N-Acetyl-L-citrulline => L-Citrulline. N-Acetyl-L-citrulline + H2O <=> Acetate + L-Citrulline (R09107, EC 3.5.1.16). Catalysed by acetylornithine deacetylase: argE, DY252_13825.
- L-Threonine => 2-Oxobutanoate. L-Threonine <=> 2-Oxobutanoate + Ammonia (R00996, EC 4.3.1.19). Catalysed by threonine dehydratase: DY252_11160, DY252_11370, DY252_13005, eutB (DY252_18720).
- L-Methionine => S-Adenosyl-L-methionine. Orthophosphate + Diphosphate + S-Adenosyl-L-methionine <=> ATP + L-Methionine + H2O (R00177, EC 2.5.1.6). Catalysed by S-adenosylmethionine synthetase: DY252_01095.
- S-Adenosyl-L-homocysteine => S-Ribosyl-L-homocysteine. S-Adenosyl-L-homocysteine + H2O <=> S-Ribosyl-L-homocysteine + Adenine (R00194, EC 3.2.2.9). Catalysed by adenosylhomocysteine nucleosidase: DY252_02070.
- Prephenate => Phenylpyruvate. Prephenate <=> Phenylpyruvate + H2O + CO2 (R01373, EC 4.2.1.51). Catalysed by prephenate dehydratase: DY252_02985; chorismate mutase / prephenate dehydratase: DY252_04030.
- Phenylpyruvate => L-Phenylalanine. L-Phenylalanine + 2-Oxoglutarate <=> Phenylpyruvate + L-Glutamate (R00694, EC 2.6.1.1, 2.6.1.9). Catalysed by aspartate aminotransferase: DY252_05420; histidinol-phosphate aminotransferase: DY252_04035.
- Prephenate => 3-(4-Hydroxyphenyl)pyruvate. Prephenate + NAD+ <=> 3-(4-Hydroxyphenyl)pyruvate + CO2 + NADH + H+ (R01728, EC 1.3.1.12). Catalysed by cyclohexadieny/prephenate dehydrogenase: DY252_04040.
- 3-(4-Hydroxyphenyl)pyruvate => L-Tyrosine. L-Tyrosine + 2-Oxoglutarate <=> 3-(4-Hydroxyphenyl)pyruvate + L-Glutamate (R00734, EC 2.6.1.1, 2.6.1.9). Catalysed by aspartate aminotransferase: DY252_05420; histidinol-phosphate aminotransferase: DY252_04035.
- L-Arogenate => L-Phenylalanine. L-Arogenate <=> L-Phenylalanine + H2O + CO2 (R00691, EC 4.2.1.51). Catalysed by prephenate dehydratase: DY252_02985; chorismate mutase / prephenate dehydratase: DY252_04030.
- D-Ribose 5-phosphate => 5-Phospho-alpha-D-ribose 1-diphosphate. ATP + D-Ribose 5-phosphate <=> AMP + 5-Phospho-alpha-D-ribose 1-diphosphate (R01049, EC 2.7.6.1). Catalysed by ribose-phosphate pyrophosphokinase: DY252_05330.
- L-Aspartate 4-semialdehyde => L-2,4-Diaminobutanoate. L-Glutamate + L-Aspartate 4-semialdehyde <=> 2-Oxoglutarate + L-2,4-Diaminobutanoate (R06977, EC 2.6.1.76). Catalysed by diaminobutyrate-2-oxoglutarate transaminase: ectB (DY252_12715).
- Pyruvate => Oxaloacetate. ATP + Pyruvate + HCO3- <=> ADP + Orthophosphate + Oxaloacetate (R00344, EC 6.4.1.1). Catalysed by pyruvate carboxylase: DY252_03915.
- 3-Methyl-2-oxobutanoic acid => alpha-Isopropylmalate. alpha-Isopropylmalate + CoA <=> Acetyl-CoA + 3-Methyl-2-oxobutanoic acid + H2O (R01213, EC 2.3.3.13). Catalysed by 2-isopropylmalate synthase: DY252_08455, DY252_17870.
- alpha-Isopropylmalate => (2R,3S)-3-Isopropylmalate. (2R,3S)-3-Isopropylmalate <=> alpha-Isopropylmalate (R10170, EC 4.2.1.33). Catalysed by 3-isopropylmalate/(R)-2-methylmalate dehydratase large subunit: leuC; 3-isopropylmalate/(R)-2-methylmalate dehydratase small subunit: leuD.
- (2R,3S)-3-Isopropylmalate => 4-Methyl-2-oxopentanoate. (2R,3S)-3-Isopropylmalate + NAD+ <=> 4-Methyl-2-oxopentanoate + CO2 + NADH + H+ (R10052, EC 1.1.1.85). Catalysed by 3-isopropylmalate dehydrogenase: leuB.
- L-Aspartate <=> Oxaloacetate. L-Aspartate + 2-Oxoglutarate <=> Oxaloacetate + L-Glutamate (R00355, EC 2.6.1.1). Catalysed by aspartate aminotransferase: DY252_05420.
- L-Aspartate => L-Asparagine. ATP + L-Aspartate + L-Glutamine + H2O <=> AMP + Diphosphate + L-Asparagine + L-Glutamate (R00578, EC 6.3.5.4). Catalysed by asparagine synthase (glutamine-hydrolysing): asnB (DY252_04965), asnB (DY252_06695), asnB (DY252_06840), asnB (DY252_15760).
- L-Glutamate => L-Glutamine. ATP + L-Glutamate + Ammonia <=> ADP + Orthophosphate + L-Glutamine (R00253, EC 6.3.1.2). Catalysed by glutamine synthetase: glnT (DY252_08035), DY252_10220, DY252_13710, glnA (DY252_14535), DY252_20285.
- L-Glutamine => L-Glutamate. 2 L-Glutamate + NADP+ <=> L-Glutamine + 2-Oxoglutarate + NADPH + H+ (R00114, EC 1.4.1.13). Catalysed by glutamate synthase (NADPH) large chain: DY252_03855; glutamate synthase (NADPH) small chain: DY252_03850.
- L-Threonine <=> Glycine. L-Threonine <=> Glycine + Acetaldehyde (R00751, EC 4.1.2.48). Catalysed by threonine aldolase: DY252_18055, DY252_18060.
- Glycine <=> L-Serine. 5,10-Methylenetetrahydrofolate + Glycine + H2O <=> Tetrahydrofolate + L-Serine (R00945, EC 2.1.2.1). Catalysed by glycine hydroxymethyltransferase: DY252_12890.
- L-Serine => Pyruvate. L-Serine <=> Pyruvate + Ammonia (R00220, EC 4.3.1.17, 4.3.1.19). Catalysed by L-serine dehydratase: DY252_13740, DY252_19805; threonine dehydratase: DY252_11160, DY252_11370, DY252_13005, eutB.
- (S)-1-Pyrroline-5-carboxylate => L-Proline. L-Proline + NAD+ <=> (S)-1-Pyrroline-5-carboxylate + NADH + H+ (R01248, EC 1.5.1.2). Catalysed by pyrroline-5-carboxylate reductase: DY252_02770, DY252_05290.
- O-Phospho-L-serine => L-Cysteine. O-Phospho-L-serine + Hydrogen sulfide <=> L-Cysteine + Orthophosphate (R07274, EC 2.5.1.47). Catalysed by cysteine synthase: cysK, DY252_11240.
- L-Phenylalanine => L-Tyrosine. Tetrahydrobiopterin + L-Phenylalanine + Oxygen <=> Dihydrobiopterin + L-Tyrosine + H2O (R01795, EC 1.14.16.1). Catalysed by phenylalanine-4-hydroxylase: DY252_03690.
- L-Histidinol => L-Histidine. L-Histidinol + 2 NAD+ + H2O <=> L-Histidine + 2 NADH + 2 H+ (R01158, EC 1.1.1.23). Catalysed by histidinol dehydrogenase: hisD.
- L-Leucine <=> 4-Methyl-2-oxopentanoate. L-Leucine + 2-Oxoglutarate <=> 4-Methyl-2-oxopentanoate + L-Glutamate (R01090, EC 2.6.1.42). Catalysed by branched-chain amino acid aminotransferase: DY252_05235, DY252_12095, DY252_16675.

This pathway is Biosynthesis of amino acids - Thalassospira indica.
KEGG pathway tii01230
Class: Pathway map

This map presents a modular architecture of the biosynthesis pathways of twenty amino acids, which may be viewed as consisting of the core part and its extensions. The core part is the KEGG module for conversion of three-carbon compounds from glyceraldehyde-3P to pyruvate, together with the pathways around serine and glycine. This KEGG module is the most conserved one in the KEGG MODULE database and is found in almost all the completely sequenced genomes. The extensions are the pathways containing the reaction modules RM001, RM033, RM032, and RM002 for biosynthesis of branched-chain amino acids (left) and basic amino acids (bottom), and the pathways for biosynthesis of histidine and aromatic amino acids (top right). It is interesting to note that the so-called essential amino acids that cannot be synthesized in human and other organisms generally appear in these extensions. Furthermore, the bottom extension of basic amino acids appears to be most divergent containing multiple pathways for lysine biosynthesis and multiple gene sets for arginine biosynthesis.

[Modules complete in this genome]
- Valine/isoleucine biosynthesis, pyruvate => valine / 2-oxobutanoate => isoleucine (M00019)
- Serine biosynthesis, glycerate-3P => serine (M00020)
- Cysteine biosynthesis, serine => cysteine (M00021)
- Tryptophan biosynthesis, chorismate => tryptophan (M00023)
- Histidine biosynthesis, PRPP => histidine (M00026)
- Ornithine biosynthesis, glutamate => ornithine (M00028)
- Ectoine biosynthesis, aspartate => ectoine (M00033)
- Citrate cycle, first carbon oxidation, oxaloacetate => 2-oxoglutarate (M00010)
- Glycolysis, core module involving three-carbon compounds (M00002)
- PRPP biosynthesis, ribose-5P => PRPP (M00005)
- Pentose phosphate pathway, non-oxidative phase, fructose-6P => ribose-5P (M00007)
- Proline biosynthesis, glutamate => proline (M00015)
- Lysine biosynthesis, succinyl-DAP pathway, aspartate => lysine (M00016)
- Methionine biosynthesis, aspartate => homoserine => methionine (M00017)
- Isoleucine biosynthesis, threonine => 2-oxobutanoate => isoleucine (M00570)
- Leucine biosynthesis, 2-oxoisovalerate => 2-oxoisocaproate (M00432)
- Arginine biosynthesis, ornithine => arginine (M00844)
